Glyoxylate and dicarboxylate metabolism in Streptococcus agalactiae CNCTC 10/84
Subsystem of 1427374.3 (emmamglass/PATHGENN), a genome-scale metabolic model of Streptococcus agalactiae CNCTC 10/84. It holds 5 reactions and 11 genes.
The model file names no subsystems; reactions are grouped by the subsystem or pathway that their identifiers have in BiGG, VMH, KEGG or MetaCyc, so a group may be only a fragment of its pathway.
Identifiers like sag:SAG0881 are KEGG genes, often of other species, which seem to stand in for this genome's matching genes.

- NAD + Glycine + Tetrahydrofolate <-> 5-10-Methylenetetrahydrofolate + NADH + CO2 + NH3 in the cytosol. Aminomethyltransferase (EC 1.4.4.2, 1.8.1.4, 2.1.2.10), encoded by sag:SAG0881 or sak:SAK_1148 or led:BBK82_43710 or ckn:Calkro_1927.
- 2-Phosphoglycolate + H2O -> Glycolate + Phosphate in the cytosol. Phosphoglycolate Phosphatase, Glyoxysomal (EC 3.1.3.18), encoded by sage:EN72_04265 or rain:Rai3103_14500 or nik:F5I99_09410.
- NAD + Glycolate <-> NADH + Glyoxalate + H+ in the cytosol. Glycolate dehydrogenase (NAD) (EC 1.1.1.26, 1.1.1.29, 1.1.99.14), encoded by sagn:W903_1796.
- 4-Hydroxy-2-oxoglutarate <-> Glyoxalate + Pyruvate in the cytosol. 2-Keto-4-Hydroxyglutaric Aldolase (EC 4.1.3.16, 4.1.3.42), encoded by sag:SAG1907 or sagi:MSA_8420.
- 2 H2O2 -> 2 H2O + O2 in the cytosol. CAT (EC 1.11.1.21, 1.11.1.6), encoded by rsa:RSal33209_0845.